Citrate cycle (TCA cycle) in Agathobacter rectalis DSM 17629
Subsystem of 657318.4 (emmamglass/PATHGENN), a genome-scale metabolic model of Agathobacter rectalis DSM 17629. It holds 6 reactions and 7 genes.
The model file names no subsystems; reactions are grouped by the subsystem or pathway that their identifiers have in BiGG, VMH, KEGG or MetaCyc, so a group may be only a fragment of its pathway.
The model names genes by KEGG entries, such as ert:EUR_16330. These are probably homologs, not this organism's own genes.

reaction | equation | compartment | EC | gene rule | PMID
Citrate Synthase | H2O + Acetyl-CoA + Oxaloacetate => CoA + H+ + Citrate | cytosol | 2.3.3.1, 2.3.3.16, 2.3.3.3 | ert:EUR_16330 or ert:EUR_22510 | -
Aconitate Hydratase | Citrate <=> H2O + cis-Aconitate | cytosol | 4.2.1.3, 4.2.1.4 | hyf:DTO96_101282 or ere:EUBREC_0024 | -
Aconitate Hydratase, Cytoplasmic, Putative / Citrate Hydro-Lyase/Aconitase, Putative | cis-Aconitate + H2O <=> Isocitrate | cytosol | 4.2.1.3 | hyf:DTO96_101282 or ere:EUBREC_0024 | -
Isocitrate:Nadp+ Oxidoreductase | Isocitrate + NADP <=> NADPH + H+ + Oxalosuccinate | cytosol | 1.1.1.42 | ert:EUR_16310 | -
IDH (ambiguous) | Oxalosuccinate + H+ => CO2 + 2-Oxoglutarate | cytosol | 1.1.1.42, 4.1.1.- | ert:EUR_16310 | -
Fumarate Hydratase | L-Malate <=> H2O + Fumarate | cytosol | 4.2.1.2 | ere:EUBREC_0007 or ert:EUR_32230 | -

Genes: ert:EUR_16310, hyf:DTO96_101282, ere:EUBREC_0024, ert:EUR_16330, ert:EUR_22510, ere:EUBREC_0007, ert:EUR_32230